soybeangeorge (diCenzo-Lab/011_2023_Soybean_FBA): detoxification of reactive carbonyls in chloroplasts
Organism: an organism or community that the file does not name
8 reactions and 34 genes.
The model file names no subsystems; reactions are grouped by the subsystem or pathway that their identifiers have in BiGG, VMH, KEGG or MetaCyc, so a group may be only a fragment of its pathway.

- NADP+ + allyl alcohol -> H+ + NADPH + acrolein in the cytosol. Allyl-alcohol:NADP+ oxidoreductase, encoded by GN7V-58316 or GN7V-45977 or GN7V-63791 or GN7V-57627 or GN7V-47279 or GN7V-51172 or GN7V-57066 or GN7V-64125 or GN7V-55080 or GN7V-60903 or GN7V-47739 or GN7V-41103 or GN7V-65918 or GN7V-42511 or GN7V-42604 or GN7V-43464 or GN7V-46073 or GN7V-46998 or GN7V-47841 or GN7V-51390 or GN7V-52724 or GN7V-56586 or GN7V-56613 or GN7V-62114 or GN7V-62607 or GN7V-63460.
- H+ + NADPH + acrolein -> NADP+ + propanal in the cytosol. RXN-12281, no gene assigned.
- H+ + NADPH + (cis)-crotonaldehyde -> NADP+ + butanal in the cytosol. RXN-12292, no gene assigned.
- H+ + NADPH + but-1-en-3-one -> NADP+ + butan-2-one in the cytosol. RXN-12293, no gene assigned.
- H+ + NADPH + 1-penten-3-one -> NADP+ + 1-pentan-3-one in the cytosol. RXN-12295, no gene assigned.
- H+ + NADPH + trans-4-hexen-3-one -> NADP+ + hexan-3-one in the cytosol. RXN-12296, no gene assigned.
- H+ + NADPH + trans-2-pentenal -> NADP+ + trans-2-pentenol in the cytosol. RXN-12297, encoded by GN7V-58439 or GN7V-51172 or GN7V-49926 or GN7V-60849 or GN7V-51012 or GN7V-59458.
- H+ + NADPH + cis-3-hexenal -> NADP+ + (3Z)-hex-3-en-ol in the cytosol. RXN-12300, encoded by GN7V-58439 or GN7V-49926 or GN7V-60849 or GN7V-51968 or GN7V-54684 or GN7V-51012 or GN7V-59458 or GN7V-65925.